# Teichoic acid biosynthesis - Legionella pneumophila Paris (serogroup 1)
KEGG pathway lpp00552
Organism: Legionella pneumophila Paris (serogroup 1) (Prokaryotes > Bacteria > other Gammaproteobacteria > Legionella)
Derived from the reference map by orthology, which does not show that the pathway is active here.
Class: Metabolism > Glycan biosynthesis and metabolism

Reactions
  UDP-D-glucose + 1,2-Diacyl-sn-glycerol => alpha-Glc-DAG. UDP-D-glucose + 1,2-Diacyl-sn-glycerol <=> UDP + alpha-Glc-DAG (R12902, EC 2.4.1.337). Catalysed by 1,2-diacylglycerol 3-alpha-glucosyltransferase: lpp1602.
